A KEGG organism pathway
Organism: Campylobacter coli 76339 (Prokaryotes > Bacteria > Campylobacterota > Campylobacter)
The steps and any description are KEGG's general ones. This genome's genes are matched to them by orthology.

## Genes
BN865_10790: Recombination inhibitory protein MutS2 [K07456]
BN865_10270c: ATP-dependent DNA helicase UvrD/PcrA/Rep, epsilon proteobacterial type 2 [K03657; EC 5.6.2.4]
BN865_13430c: ATP-dependent DNA helicase UvrD/PcrA/Rep, epsilon proteobacterial type 1 [K03657; EC 5.6.2.4]
BN865_00980c: Exodeoxyribonuclease VII large subunit [K03601; EC 3.1.11.6]
BN865_10740: Exodeoxyribonuclease VII small subunit [K03602; EC 3.1.11.6]
BN865_04040: Single-stranded-DNA-specific exonuclease RecJ [K07462; EC 3.1.-.-]
BN865_10590c: Single-stranded DNA-binding protein [K03111]
BN865_13880c: DNA polymerase III alpha subunit [K02337; EC 2.7.7.7]
BN865_03790: DNA polymerase III beta subunit [K02338; EC 2.7.7.7]
BN865_09690c: DNA polymerase III subunits gamma and tau [K02343; EC 2.7.7.7]
BN865_14730: FIG00469794: hypothetical protein [K02340; EC 2.7.7.7]
BN865_08590: DNA poymerase III subunit delta' [K02341; EC 2.7.7.7]
BN865_16250c: DEDDh 3'-5' exonuclease domain of the epsilon subunit of DNA polymerase III [K02342; EC 2.7.7.7]
BN865_08610: DNA ligase [K01972; EC 6.5.1.2]

The pathway described above: Mismatch repair - Campylobacter coli 76339
KEGG pathway ccol03430
Class: Genetic Information Processing > Replication and repair
